octAcidModel (SysBioChalmers/workshops): genome-scale metabolic model of Saccharomyces cerevisiae S288C
File octAcidModel.mat in the GitHub repository SysBioChalmers/workshops.
Model Exported from COBRA Toolbox

The model has 3493 reactions, 2223 metabolites and 908 genes. Metabolites by compartment: cytoplasm 608, mitochondrion 280, endoplasmic reticulum membrane 232, extracellular 166, lipid particle 146, mitochondrial membrane 143, peroxisome 123, cell envelope 121, endoplasmic reticulum 90, vacuolar membrane 86, golgi membrane 78, nucleus 73, golgi 55, vacuole 22.
The model file names no subsystems; reactions are grouped by the subsystem or pathway that their identifiers have in BiGG, VMH, KEGG or MetaCyc, so a group may be only a fragment of its pathway.

Subsystems (reactions, genes):
- Reactions with no subsystem: 2250, 700
- Transport: 1076, 211
- Exchange and demand reactions: 167, 0

Biomass reaction yeast 8 biomass pseudoreaction: 0.8506 (1->3)-beta-D-glucan [cell envelope] + 0.2842 (1->6)-beta-D-glucan [cell envelope] + 0.4588 Ala-tRNA(Ala) [cytoplasm] + 0.046 AMP [cytoplasm] + 0.1607 Arg-tRNA(Arg) [cytoplasm] + 0.1017 Asn-tRNA(Asn) [cytoplasm] + 0.2975 Asp-tRNA(Asp) [cytoplasm] + 59.276 ATP [cytoplasm] + 1e-06 chitin [cytoplasm] + 0.0447 CMP [cytoplasm] + 0.0066 Cys-tRNA(Cys) [cytoplasm] + 0.0036 dAMP [cytoplasm] + 0.0024 dCMP [cytoplasm] + 0.0024 dGMP [cytoplasm] + 0.0036 dTMP [cytoplasm] + 0.1054 Gln-tRNA(Gln) [cytoplasm] + 0.3018 Glu-tRNA(Glu) [cytoplasm] + 0.2904 Gly-tRNA(Gly) [cytoplasm] + 0.5185 glycogen [cytoplasm] + 0.046 GMP [cytoplasm] + 59.276 H2O [cytoplasm] + 0.0663 His-tRNA(His) [cytoplasm] + 0.1927 Ile-tRNA(Ile) [cytoplasm] + 0.2964 Leu-tRNA(Leu) [cytoplasm] + lipid [cytoplasm] + 0.2862 Lys-tRNA(Lys) [cytoplasm] + 0.8079 mannan [cytoplasm] + 0.0507 Met-tRNA(Met) [cytoplasm] + 0.1339 Phe-tRNA(Phe) [cytoplasm] + 0.1647 Pro-tRNA(Pro) [cytoplasm] + 0.00099 riboflavin [cytoplasm] + 0.1854 Ser-tRNA(Ser) [cytoplasm] + 0.02 sulphate [cytoplasm] + 0.1914 Thr-tRNA(Thr) [cytoplasm] + 0.0234 trehalose [cytoplasm] + 0.0284 Trp-tRNA(Trp) [cytoplasm] + 0.102 Tyr-tRNA(Tyr) [cytoplasm] + 0.0599 UMP [cytoplasm] + 0.2646 Val-tRNA(Val) [cytoplasm] + 1e-06 heme a [cytoplasm] => 59.276 ADP [cytoplasm] + biomass [cytoplasm] + 59.305 H+ [cytoplasm] + 58.7 phosphate [cytoplasm] + 0.4588 tRNA(Ala), cytoplasmic [cytoplasm] + 0.1607 tRNA(Arg), cytoplasmic [cytoplasm] + 0.1017 tRNA(Asn), cytoplasmic [cytoplasm] + 0.2975 tRNA(Asp), cytoplasmic [cytoplasm] + 0.0066 tRNA(Cys), cytoplasmic [cytoplasm] + 0.1054 tRNA(Gln), cytoplasmic [cytoplasm] + 0.3018 tRNA(Glu), cytoplasmic [cytoplasm] + 0.2904 tRNA(Gly), cytoplasmic [cytoplasm] + 0.0663 tRNA(His), cytoplasmic [cytoplasm] + 0.1927 tRNA(Ile), cytoplasmic [cytoplasm] + 0.2964 tRNA(Leu), cytoplasmic [cytoplasm] + 0.2862 tRNA(Lys), cytoplasmic [cytoplasm] + 0.0507 tRNA(Met), cytoplasmic [cytoplasm] + 0.1339 tRNA(Phe), cytoplasmic [cytoplasm] + 0.1647 tRNA(Pro), cytoplasmic [cytoplasm] + 0.1854 tRNA(Ser), cytoplasmic [cytoplasm] + 0.1914 tRNA(Thr), cytoplasmic [cytoplasm] + 0.0284 tRNA(Trp), cytoplasmic [cytoplasm] + 0.102 tRNA(Tyr), cytoplasmic [cytoplasm] + 0.2646 tRNA(Val), cytoplasmic [cytoplasm]